matlab_r5 (LabFisUFV/lista-GEM): Synthesis and degradation of ketone bodies
Organism: Rhodotorula toruloides
6 reactions and 4 genes.

reaction | equation | compartment | EC | gene rule | PMID
acetyl-CoA C-acetyltransferase | 2 acetyl-CoA -> acetoacetyl-CoA + CoA | cytoplasm | 2.3.1.9 | RHTO_02048 | -
hydroxymethylglutaryl CoA synthase | acetoacetyl-CoA + acetyl-CoA + H2O -> 3-hydroxy-3-methylglutaryl-CoA + CoA + H+ | cytoplasm | 2.3.3.10 | RHTO_02305 | -
acetyl-CoA C-acetyltransferase | 2 acetyl-CoA -> acetoacetyl-CoA + CoA | mitochondrion | 2.3.1.9 | RHTO_02048 | -
hydroxymethylglutaryl CoA synthase | acetoacetyl-CoA + acetyl-CoA + H2O -> 3-hydroxy-3-methylglutaryl-CoA + CoA + H+ | mitochondrion | 2.3.3.10 | RHTO_02305 | -
hydroxymethylglutaryl-CoA lyase | 3-hydroxy-3-methylglutaryl-CoA -> acetoacetate + acetyl-CoA | mitochondrion | 4.1.3.4 | RHTO_00006 | -
succinyl-CoA:acetoacetate CoA-transferase | acetoacetate + succinyl-CoA <-> acetoacetyl-CoA + succinate | mitochondrion | 2.8.3.5 | RHTO_06125 | -

Genes: RHTO_02048, RHTO_02305, RHTO_00006, RHTO_06125